Fatty acid biosynthesis - Bacillus sp. BH072
KEGG pathway bacb00061
Organism: Bacillus sp. BH072 (Prokaryotes > Bacteria > Bacilli > Bacillus)
Projected from a reference pathway through KEGG orthologs, so not all of it need apply to this organism.
Class: Metabolism > Lipid metabolism

Fatty acid biosynthesis, elongation (module M00083, complete in this genome)
Step 1: Acetyl-[acyl-carrier protein] + Malonyl-[acyl-carrier protein] => Acetoacetyl-[acp]. Acetyl-[acyl-carrier protein] + Malonyl-[acyl-carrier protein] <=> Acetoacetyl-[acp] + CO2 + Acyl-carrier protein (R04355, EC 2.3.1.179). Catalysed by 3-oxoacyl-[acyl-carrier-protein] synthase II: OY17_05630, OY17_08370.
Step 2: Acetoacetyl-[acp] <=> (3R)-3-Hydroxybutanoyl-[acyl-carrier protein]. (3R)-3-Hydroxybutanoyl-[acyl-carrier protein] + NADP+ <=> Acetoacetyl-[acp] + NADPH + H+ (R04533, EC 1.1.1.100). Catalysed by 3-oxoacyl-[acyl-carrier protein] reductase: OY17_10950, fabG (OY17_11440), OY17_14290, fabG (OY17_16500).
Step 3: (3R)-3-Hydroxybutanoyl-[acyl-carrier protein] <=> But-2-enoyl-[acyl-carrier protein]. (3R)-3-Hydroxybutanoyl-[acyl-carrier protein] <=> But-2-enoyl-[acyl-carrier protein] + H2O (R04428, EC 4.2.1.59). Catalysed by 3-hydroxyacyl-[acyl-carrier-protein] dehydratase: OY17_00455, OY17_04780.
Step 4: But-2-enoyl-[acyl-carrier protein] <=> Butyryl-[acp]. Butyryl-[acp] + NAD+ <=> But-2-enoyl-[acyl-carrier protein] + NADH + H+ (R04429, EC 1.3.1.9). Catalysed by enoyl-[acyl-carrier protein] reductase I: OY17_08565. Alternatively: Butyryl-[acp] + NADP+ <=> But-2-enoyl-[acyl-carrier protein] + NADPH + H+ (R04430, EC 1.3.1.10, 1.3.1.104). Catalysed by enoyl-[acyl-carrier protein] reductase I: OY17_08565; enoyl-[acyl-carrier protein] reductase III: OY17_07015.
Step 5: Butyryl-[acp] + Malonyl-[acyl-carrier protein] => 3-Oxohexanoyl-[acp]. Butyryl-[acp] + Malonyl-[acyl-carrier protein] <=> 3-Oxohexanoyl-[acp] + CO2 + Acyl-carrier protein (R04952, EC 2.3.1.179). Catalysed by 3-oxoacyl-[acyl-carrier-protein] synthase II: OY17_05630, OY17_08370.
Step 6: 3-Oxohexanoyl-[acp] <=> (3R)-3-Hydroxyhexanoyl-[acyl-carrier protein]. (3R)-3-Hydroxyhexanoyl-[acyl-carrier protein] + NADP+ <=> 3-Oxohexanoyl-[acp] + NADPH + H+ (R04953, EC 1.1.1.100). Catalysed by 3-oxoacyl-[acyl-carrier protein] reductase: OY17_10950, fabG, OY17_14290.
Step 7: (3R)-3-Hydroxyhexanoyl-[acyl-carrier protein] <=> trans-Hex-2-enoyl-[acp]. (3R)-3-Hydroxyhexanoyl-[acyl-carrier protein] <=> trans-Hex-2-enoyl-[acp] + H2O (R04954, EC 4.2.1.59). Catalysed by 3-hydroxyacyl-[acyl-carrier-protein] dehydratase: OY17_00455, OY17_04780.
Step 8: trans-Hex-2-enoyl-[acp] <=> Hexanoyl-[acp]. Hexanoyl-[acp] + NAD+ <=> trans-Hex-2-enoyl-[acp] + NADH + H+ (R04955, EC 1.3.1.9). Catalysed by enoyl-[acyl-carrier protein] reductase I: OY17_08565. Alternatively: Hexanoyl-[acp] + NADP+ <=> trans-Hex-2-enoyl-[acp] + NADPH + H+ (R04956, EC 1.3.1.10, 1.3.1.104). Catalysed by enoyl-[acyl-carrier protein] reductase I: OY17_08565; enoyl-[acyl-carrier protein] reductase III: OY17_07015.
Step 9: Hexanoyl-[acp] + Malonyl-[acyl-carrier protein] => 3-Oxooctanoyl-[acp]. Hexanoyl-[acp] + Malonyl-[acyl-carrier protein] <=> 3-Oxooctanoyl-[acp] + CO2 + Acyl-carrier protein (R04957, EC 2.3.1.179). Catalysed by 3-oxoacyl-[acyl-carrier-protein] synthase II: OY17_05630, OY17_08370.
Step 10: 3-Oxooctanoyl-[acp] <=> (3R)-3-Hydroxyoctanoyl-[acyl-carrier protein]. (3R)-3-Hydroxyoctanoyl-[acyl-carrier protein] + NADP+ <=> 3-Oxooctanoyl-[acp] + NADPH + H+ (R04536, EC 1.1.1.100). Catalysed by 3-oxoacyl-[acyl-carrier protein] reductase: OY17_10950, fabG, OY17_14290.
Step 11: (3R)-3-Hydroxyoctanoyl-[acyl-carrier protein] <=> trans-Oct-2-enoyl-[acp]. (3R)-3-Hydroxyoctanoyl-[acyl-carrier protein] <=> trans-Oct-2-enoyl-[acp] + H2O (R04537, EC 4.2.1.59). Catalysed by 3-hydroxyacyl-[acyl-carrier-protein] dehydratase: OY17_00455, OY17_04780.
Step 12: trans-Oct-2-enoyl-[acp] <=> Octanoyl-[acp]. Octanoyl-[acp] + NAD+ <=> trans-Oct-2-enoyl-[acp] + NADH + H+ (R04958, EC 1.3.1.9). Catalysed by enoyl-[acyl-carrier protein] reductase I: OY17_08565. Alternatively: Octanoyl-[acp] + NADP+ <=> trans-Oct-2-enoyl-[acp] + NADPH + H+ (R04959, EC 1.3.1.10, 1.3.1.104). Catalysed by enoyl-[acyl-carrier protein] reductase I: OY17_08565; enoyl-[acyl-carrier protein] reductase III: OY17_07015.
Step 13: Octanoyl-[acp] + Malonyl-[acyl-carrier protein] => 3-Oxodecanoyl-[acp]. Octanoyl-[acp] + Malonyl-[acyl-carrier protein] <=> 3-Oxodecanoyl-[acp] + CO2 + Acyl-carrier protein (R04960, EC 2.3.1.179). Catalysed by 3-oxoacyl-[acyl-carrier-protein] synthase II: OY17_05630, OY17_08370.
Step 14: 3-Oxodecanoyl-[acp] <=> (3R)-3-Hydroxydecanoyl-[acyl-carrier protein]. (3R)-3-Hydroxydecanoyl-[acyl-carrier protein] + NADP+ <=> 3-Oxodecanoyl-[acp] + NADPH (R04534, EC 1.1.1.100). Catalysed by 3-oxoacyl-[acyl-carrier protein] reductase: OY17_10950, fabG, OY17_14290.
Step 15: (3R)-3-Hydroxydecanoyl-[acyl-carrier protein] <=> trans-Dec-2-enoyl-[acp]. (3R)-3-Hydroxydecanoyl-[acyl-carrier protein] <=> trans-Dec-2-enoyl-[acp] + H2O (R04535, EC 4.2.1.59). Catalysed by 3-hydroxyacyl-[acyl-carrier-protein] dehydratase: OY17_00455, OY17_04780.
Step 16: trans-Dec-2-enoyl-[acp] <=> Decanoyl-[acp]. Decanoyl-[acp] + NAD+ <=> trans-Dec-2-enoyl-[acp] + NADH + H+ (R04961, EC 1.3.1.9). Catalysed by enoyl-[acyl-carrier protein] reductase I: OY17_08565. Alternatively: Decanoyl-[acp] + NADP+ <=> trans-Dec-2-enoyl-[acp] + NADPH + H+ (R04962, EC 1.3.1.10, 1.3.1.104). Catalysed by enoyl-[acyl-carrier protein] reductase I: OY17_08565; enoyl-[acyl-carrier protein] reductase III: OY17_07015.
Step 17: Decanoyl-[acp] + Malonyl-[acyl-carrier protein] => 3-Oxododecanoyl-[acp]. Decanoyl-[acp] + Malonyl-[acyl-carrier protein] <=> 3-Oxododecanoyl-[acp] + CO2 + Acyl-carrier protein (R04963, EC 2.3.1.179). Catalysed by 3-oxoacyl-[acyl-carrier-protein] synthase II: OY17_05630, OY17_08370.
Step 18: 3-Oxododecanoyl-[acp] <=> (3R)-3-Hydroxydodecanoyl-[acyl-carrier protein]. (3R)-3-Hydroxydodecanoyl-[acyl-carrier protein] + NADP+ <=> 3-Oxododecanoyl-[acp] + NADPH + H+ (R04964, EC 1.1.1.100). Catalysed by 3-oxoacyl-[acyl-carrier protein] reductase: OY17_10950, fabG, OY17_14290.
Step 19: (3R)-3-Hydroxydodecanoyl-[acyl-carrier protein] <=> trans-Dodec-2-enoyl-[acp]. (3R)-3-Hydroxydodecanoyl-[acyl-carrier protein] <=> trans-Dodec-2-enoyl-[acp] + H2O (R04965, EC 4.2.1.59). Catalysed by 3-hydroxyacyl-[acyl-carrier-protein] dehydratase: OY17_00455, OY17_04780.
Step 20: trans-Dodec-2-enoyl-[acp] <=> Dodecanoyl-[acyl-carrier protein]. Dodecanoyl-[acyl-carrier protein] + NAD+ <=> trans-Dodec-2-enoyl-[acp] + NADH + H+ (R04724, EC 1.3.1.9). Catalysed by enoyl-[acyl-carrier protein] reductase I: OY17_08565. Alternatively: Dodecanoyl-[acyl-carrier protein] + NADP+ <=> trans-Dodec-2-enoyl-[acp] + NADPH + H+ (R04725, EC 1.3.1.10, 1.3.1.104). Catalysed by enoyl-[acyl-carrier protein] reductase I: OY17_08565; enoyl-[acyl-carrier protein] reductase III: OY17_07015.
Step 21: Dodecanoyl-[acyl-carrier protein] + Malonyl-[acyl-carrier protein] => 3-Oxotetradecanoyl-[acp]. Dodecanoyl-[acyl-carrier protein] + Malonyl-[acyl-carrier protein] <=> 3-Oxotetradecanoyl-[acp] + CO2 + Acyl-carrier protein (R04726, EC 2.3.1.179). Catalysed by 3-oxoacyl-[acyl-carrier-protein] synthase II: OY17_05630, OY17_08370.
Step 22: 3-Oxotetradecanoyl-[acp] <=> (3R)-3-Hydroxytetradecanoyl-[acyl-carrier protein]. (3R)-3-Hydroxytetradecanoyl-[acyl-carrier protein] + NADP+ <=> 3-Oxotetradecanoyl-[acp] + NADPH + H+ (R04566, EC 1.1.1.100). Catalysed by 3-oxoacyl-[acyl-carrier protein] reductase: OY17_10950, fabG, OY17_14290.
Step 23: (3R)-3-Hydroxytetradecanoyl-[acyl-carrier protein] <=> trans-Tetradec-2-enoyl-[acp]. (3R)-3-Hydroxytetradecanoyl-[acyl-carrier protein] <=> trans-Tetradec-2-enoyl-[acp] + H2O (R04568, EC 4.2.1.59). Catalysed by 3-hydroxyacyl-[acyl-carrier-protein] dehydratase: OY17_00455, OY17_04780.
Step 24: trans-Tetradec-2-enoyl-[acp] <=> Tetradecanoyl-[acp]. Tetradecanoyl-[acp] + NAD+ <=> trans-Tetradec-2-enoyl-[acp] + NADH + H+ (R04966, EC 1.3.1.9). Catalysed by enoyl-[acyl-carrier protein] reductase I: OY17_08565. Alternatively: Tetradecanoyl-[acp] + NADP+ <=> trans-Tetradec-2-enoyl-[acp] + NADPH + H+ (R04967, EC 1.3.1.10, 1.3.1.104). Catalysed by enoyl-[acyl-carrier protein] reductase I: OY17_08565; enoyl-[acyl-carrier protein] reductase III: OY17_07015.
Step 25: Tetradecanoyl-[acp] + Malonyl-[acyl-carrier protein] => 3-Oxohexadecanoyl-[acp]. Tetradecanoyl-[acp] + Malonyl-[acyl-carrier protein] <=> 3-Oxohexadecanoyl-[acp] + CO2 + Acyl-carrier protein (R04968, EC 2.3.1.179). Catalysed by 3-oxoacyl-[acyl-carrier-protein] synthase II: OY17_05630, OY17_08370.
Step 26: 3-Oxohexadecanoyl-[acp] <=> (3R)-3-Hydroxypalmitoyl-[acyl-carrier protein]. (3R)-3-Hydroxypalmitoyl-[acyl-carrier protein] + NADP+ <=> 3-Oxohexadecanoyl-[acp] + NADPH + H+ (R04543, EC 1.1.1.100). Catalysed by 3-oxoacyl-[acyl-carrier protein] reductase: OY17_10950, fabG, OY17_14290.
Step 27: (3R)-3-Hydroxypalmitoyl-[acyl-carrier protein] <=> trans-Hexadec-2-enoyl-[acp]. (3R)-3-Hydroxypalmitoyl-[acyl-carrier protein] <=> trans-Hexadec-2-enoyl-[acp] + H2O (R04544, EC 4.2.1.59). Catalysed by 3-hydroxyacyl-[acyl-carrier-protein] dehydratase: OY17_00455, OY17_04780.
Step 28: trans-Hexadec-2-enoyl-[acp] <=> Hexadecanoyl-[acp]. Hexadecanoyl-[acp] + NAD+ <=> trans-Hexadec-2-enoyl-[acp] + NADH + H+ (R04969, EC 1.3.1.9). Catalysed by enoyl-[acyl-carrier protein] reductase I: OY17_08565. Alternatively: Hexadecanoyl-[acp] + NADP+ <=> trans-Hexadec-2-enoyl-[acp] + NADPH + H+ (R04970, EC 1.3.1.10, 1.3.1.104). Catalysed by enoyl-[acyl-carrier protein] reductase I: OY17_08565; enoyl-[acyl-carrier protein] reductase III: OY17_07015.

Fatty acid biosynthesis, initiation (module M00082, complete in this genome)
Step 1: Acetyl-CoA <=> Malonyl-CoA. ATP + Acetyl-CoA + HCO3- <=> ADP + Orthophosphate + Malonyl-CoA (R00742, EC 6.4.1.2). Catalysed by acetyl-CoA carboxylase, biotin carboxylase subunit: OY17_12320, OY17_14610; acetyl-CoA carboxylase carboxyl transferase subunit alpha: OY17_16440; acetyl-CoA carboxylase carboxyl transferase subunit beta: OY17_16445; acetyl-CoA carboxylase biotin carboxyl carrier protein: OY17_12315, OY17_14615.
Step 2: Malonyl-CoA => Malonyl-[acyl-carrier protein]. Malonyl-CoA + Acyl-carrier protein <=> CoA + Malonyl-[acyl-carrier protein] (R01626, EC 2.3.1.39). Catalysed by [acyl-carrier-protein] S-malonyltransferase: OY17_10945, OY17_12230.
Step 3: From the substrate of step 1: Acetyl-CoA => Acetyl-[acyl-carrier protein]. Reaction R01624. No gene is listed for this step.
Step 4: Acetyl-[acyl-carrier protein] + Malonyl-[acyl-carrier protein] => Acetoacetyl-[acp]. Reaction R04355 (OY17_05630, OY17_08370), as in step 1 of module M00083.
  Alternative to steps 3-4: Acetyl-CoA + Malonyl-[acyl-carrier protein] => Acetoacetyl-[acp]. Acetyl-CoA + Malonyl-[acyl-carrier protein] <=> Acetoacetyl-[acp] + CoA + CO2 (R10707, EC 2.3.1.180). Catalysed by 3-oxoacyl-[acyl-carrier-protein] synthase III: OY17_07885, OY17_08365.

Further reactions
  Hexadecanoic acid => Palmitoyl-CoA. ATP + Hexadecanoic acid + CoA <=> AMP + Palmitoyl-CoA + Diphosphate (R01280, EC 6.2.1.3). Catalysed by long-chain-fatty-acid---CoA ligase: OY17_07920, OY17_16115.
  Acyl-[acyl-carrier protein] + Malonyl-[acyl-carrier protein] => 3-Oxoacyl-[acyl-carrier protein]. Acyl-[acyl-carrier protein] + Malonyl-[acyl-carrier protein] <=> 3-Oxoacyl-[acyl-carrier protein] + CO2 + Acyl-carrier protein (R02768, EC 2.3.1.179). Catalysed by 3-oxoacyl-[acyl-carrier-protein] synthase II: OY17_05630, OY17_08370.
  3-Oxoacyl-[acyl-carrier protein] <=> (3R)-3-Hydroxyacyl-[acyl-carrier protein]. (3R)-3-Hydroxyacyl-[acyl-carrier protein] + NADP+ <=> 3-Oxoacyl-[acyl-carrier protein] + NADPH + H+ (R02767, EC 1.1.1.100). Catalysed by 3-oxoacyl-[acyl-carrier protein] reductase: OY17_10950, fabG, OY17_14290.
  (3R)-3-Hydroxyacyl-[acyl-carrier protein] <=> trans-2,3-Dehydroacyl-[acyl-carrier protein]. (3R)-3-Hydroxyacyl-[acyl-carrier protein] <=> trans-2,3-Dehydroacyl-[acyl-carrier protein] + H2O (R10208, EC 4.2.1.59). Catalysed by 3-hydroxyacyl-[acyl-carrier-protein] dehydratase: OY17_00455, OY17_04780.
  trans-2,3-Dehydroacyl-[acyl-carrier protein] <=> Acyl-[acyl-carrier protein]. Acyl-[acyl-carrier protein] + NAD+ <=> trans-2,3-Dehydroacyl-[acyl-carrier protein] + NADH + H+ (R01403, EC 1.3.1.9). Catalysed by enoyl-[acyl-carrier protein] reductase I: OY17_08565.
  trans-2,3-Dehydroacyl-[acyl-carrier protein] <=> Acyl-[acyl-carrier protein]. Acyl-[acyl-carrier protein] + NADP+ <=> trans-2,3-Dehydroacyl-[acyl-carrier protein] + NADPH + H+ (R01404, EC 1.3.1.10, 1.3.1.104). Catalysed by enoyl-[acyl-carrier protein] reductase I: OY17_08565; enoyl-[acyl-carrier protein] reductase III: OY17_07015.
  Hexadecanoyl-[acp] + Malonyl-[acyl-carrier protein] => 3-Oxostearoyl-[acp]. Hexadecanoyl-[acp] + Malonyl-[acyl-carrier protein] <=> 3-Oxostearoyl-[acp] + Acyl-carrier protein + CO2 (R07762, EC 2.3.1.179). Catalysed by 3-oxoacyl-[acyl-carrier-protein] synthase II: OY17_05630, OY17_08370.
  3-Oxostearoyl-[acp] <=> (3R)-3-Hydroxyoctadecanoyl-[acyl-carrier protein]. 3-Oxostearoyl-[acp] + NADPH + H+ <=> (3R)-3-Hydroxyoctadecanoyl-[acyl-carrier protein] + NADP+ (R07763, EC 1.1.1.100). Catalysed by 3-oxoacyl-[acyl-carrier protein] reductase: OY17_10950, fabG, OY17_14290.
  (3R)-3-Hydroxyoctadecanoyl-[acyl-carrier protein] <=> (2E)-Octadecenoyl-[acp]. (3R)-3-Hydroxyoctadecanoyl-[acyl-carrier protein] <=> (2E)-Octadecenoyl-[acp] + H2O (R07764, EC 2.3.1.-, 4.2.1.-). Catalysed by 3-hydroxyacyl-[acyl-carrier-protein] dehydratase: OY17_00455, OY17_04780.
  (2E)-Octadecenoyl-[acp] <=> Octadecanoyl-[acyl-carrier protein]. (2E)-Octadecenoyl-[acp] + NADH + H+ <=> Octadecanoyl-[acyl-carrier protein] + NAD+ (R07765, EC 1.3.1.9). Catalysed by enoyl-[acyl-carrier protein] reductase I: OY17_08565.
  Long-chain fatty acid => Long-chain acyl-CoA. ATP + Long-chain fatty acid + CoA <=> AMP + Diphosphate + Long-chain acyl-CoA (R00390, EC 6.2.1.3). Catalysed by long-chain-fatty-acid---CoA ligase: OY17_07920, OY17_16115.

Other genes on the map
  OY17_10955: acyl carrier protein [K02078]
  OY17_14300: acyl carrier protein [K02078]

Modules complete in this genome
  beta-Oxidation, acyl-CoA synthesis (M00086)
  Fatty acid biosynthesis, initiation (M00082)
  Fatty acid biosynthesis, elongation (M00083)
